Model Exported from COBRA Toolbox (emilpaulitz/PCM): genome-scale metabolic model of an organism or community that the file does not name
File ath.Jea.ecModel.yml in the GitHub repository emilpaulitz/PCM.

The model has 2802 reactions, 1495 metabolites and 528 genes. Metabolites by compartment: chloroplast 1180, cytosol 105, chloroplastMembrane 101, plastoglobuli 96, outerChloroplastEnvelopeMembrane 12, thylakoidLumen 1.

Subsystems (reactions, genes):
- Reactions with no subsystem: 679, 528
- lipid remodeling, cold stress: 306, 2
- SLIME pseudo reaction: 210, 0
- transport: 151, 9
- export: 80, 0
- 2-Oxocarboxylic acid metabolism: 76, 28
- Nucleotide metabolism: 75, 13
- Carotenoid metabolism: 71, 12
- fatty acid synthesis: 67, 23
- porphyrin and chlorophyll metabolism: 61, 28
- Purine metabolism: 56, 25
- Pyrimidine metabolism: 56, 9
- Calvin-Benson cycle: 54, 24
- terpenoid backbone biosynthesis: 53, 20
- Glycine, serine and threonine metabolism: 49, 22
- Starch and sucrose metabolism: 48, 23
- Cysteine and methionine metabolism: 48, 16
- Arginine and proline metabolism: 44, 23
- Phenylalanine, tyrosine and tryptophan biosynthesis: 41, 19
- Alanine, aspartate and glutamate metabolism: 39, 17
- import: 38, 0
- Valine, leucine and isoleucine biosynthesis: 37, 15
- galactolipid synthesis, prokaryotic pathway: 35, 4
- MetaCyc:Calvin-Benson-Bassham cycle: 34, 19
- Lightreactions: 31, 60
- Water-water cycle: 31, 48
- Aminoacyl-tRNA biosynthesis: 31, 15
- MetaCyc:glycolysis I (from glucose 6-phosphate): 30, 18
- MetaCyc:phytyl diphosphate biosynthesis: 30, 10
- MetaCyc:gluconeogenesis I: 29, 14
- MetaCyc:glycolysis II (from fructose 6-phosphate): 28, 17
- MetaCyc:glycolysis IV: 27, 16
- Ubiquinone and other terpenoid-quinone biosynthesis: 27, 11
- exchange: 26, 0
- Lysine biosynthesis: 26, 8
- Selenocompound metabolism: 23, 10
- MetaCyc:geranylgeranyl diphosphate biosynthesis: 22, 10
- MetaCyc:plaunotol biosynthesis: 22, 10
- Glycolysis / Gluconeogenesis: 22, 12
- Pyruvate metabolism: 22, 8
- Oxidative phosphate pentose cycle: 22, 10
- Thiamine metabolism: 21, 5
- pseudo reaction: 20, 0
- MetaCyc:L-arginine biosynthesis II (acetyl cycle): 20, 13
- MetaCyc:Rubisco shunt: 20, 15
- MetaCyc:pyrimidine deoxyribonucleotides de novo biosynthesis I: 20, 3
- MetaCyc:sucrose biosynthesis I (from photosynthesis): 19, 9
- galactolipid synthesis, eukaryotic pathway: 17, 3
- starch degradation: 16, 9
- Nitrogen metabolism: 16, 8
- Riboflavin metabolism: 16, 5
- Plastoquinone biosynthesis: 16, 10
- Shikimate Pathway: 16, 8
- MetaCyc:methylerythritol phosphate pathway II: 15, 9
- Histidine metabolism: 15, 8
- MetaCyc:L-histidine biosynthesis: 15, 8
- starch synthesis: 14, 8
- MetaCyc:L-lysine biosynthesis VI: 14, 9
- Strigol biosynthesis: 14, 4
- photorespiration: 13, 8
- Nicotinate and nicotinamide metabolism: 13, 2
- MetaCyc:L-ornithine biosynthesis I: 13, 6
- MetaCyc:L-tryptophan biosynthesis: 13, 10
- Fructose and mannose metabolism: 13, 5
- Pantothenate and CoA biosynthesis: 13, 6
- MetaCyc:pyrimidine deoxyribonucleotide phosphorylation: 13, 3
- Phylloquinone biosynthesis: 13, 2
- MetaCyc:starch biosynthesis: 12, 7
- MetaCyc:methylerythritol phosphate pathway I: 12, 8
- Glyoxylate and dicarboxylate metabolism: 12, 5
- Vitamin B6 metabolism: 12, 3
- MetaCyc:L-citrulline biosynthesis: 12, 6
- Galactose metabolism: 12, 1
- MetaCyc:L-leucine biosynthesis: 12, 8
- MetaCyc:vitamin E biosynthesis (tocopherols): 12, 5
- MetaCyc:L-serine biosynthesis I: 11, 6
- MetaCyc:L-tyrosine degradation I: 11, 6
- MetaCyc:2-carboxy-1,4-naphthoquinol biosynthesis: 11, 4
- MetaCyc:vitamin E biosynthesis (tocotrienols): 11, 3
- Pentose phosphate pathway: 10, 4
- MetaCyc:L-phenylalanine biosynthesis II: 10, 7
- MetaCyc:D-galactose degradation I (Leloir pathway): 10, 2
- MetaCyc:sucrose biosynthesis II: 10, 3
- Glutathione metabolism: 10, 7
- MetaCyc:stachyose degradation: 10, 2
- Sulfur metabolism: 10, 5
- MetaCyc:3-(4-hydroxyphenyl)pyruvate biosynthesis: 10, 5
- THF biosynthesis: 10, 6
- MetaCyc:1,4-dihydroxy-2-naphthoate biosynthesis II (plants): 10, 3
- MetaCyc:pyrimidine deoxyribonucleotides de novo biosynthesis II: 10, 3
- ABA precursors: 10, 3
- terpenoid backbone biosynthesis, MEP/DOXP pathway: 9, 5
- MetaCyc:heme b biosynthesis I (aerobic): 9, 7
- MetaCyc:5-aminoimidazole ribonucleotide biosynthesis I: 9, 6
- MetaCyc:L-valine biosynthesis: 9, 4
- MetaCyc:TCA cycle variation V (plant): 9, 2
- MetaCyc:urea cycle: 9, 6
- C5-Branched dibasic acid metabolism: 9, 3
- MetaCyc:chorismate biosynthesis from 3-dehydroquinate: 9, 4
- cytokinin biosynthesis: 9, 1
- MetaCyc:trans, trans-farnesyl diphosphate biosynthesis: 8, 8
- MetaCyc:sucrose degradation II (sucrose synthase): 8, 3
- MetaCyc:inosine-5'-phosphate biosynthesis II: 8, 5
- MetaCyc:pyridoxal 5'-phosphate salvage II (plants): 8, 2
- MetaCyc:TCA cycle II (plants and fungi): 8, 2
- MetaCyc:pentose phosphate pathway (non-oxidative branch) I: 8, 4
- MetaCyc:L-phenylalanine biosynthesis III (cytosolic, plants): 8, 4
- MetaCyc:serotonin and melatonin biosynthesis II: 8, 2
- chlorophyll degradation: 8, 3
- IMP synthesis: 7, 7
- MetaCyc:jasmonic acid biosynthesis: 7, 7
- oxylipin metabolism: 7, 7
- MetaCyc:assimilatory sulfate reduction II: 7, 7
- sulfur assimilation: 7, 7
- MetaCyc:assimilatory sulfate reduction IV: 7, 7
- pyruvate decarboxylation: 7, 5
- phosphatidylglycerol synthesis, chloroplast: 7, 7
- MetaCyc:polyisoprenoid biosynthesis: 7, 8
- MetaCyc:flavin biosynthesis I (bacteria and plants): 7, 4
- MetaCyc:pyridoxal 5'-phosphate salvage I: 7, 2
- Porphyrin metabolism: 7, 5
- MetaCyc:L-tyrosine biosynthesis II: 7, 4
- MetaCyc:GDP-mannose biosynthesis: 7, 1
- MetaCyc:3-dehydroquinate biosynthesis I: 7, 4
- MetaCyc:sulfate activation for sulfonation: 6, 6
- MetaCyc:L-arginine biosynthesis I (via L-ornithine): 6, 5
- MetaCyc:3,8-divinyl-chlorophyllide a biosynthesis I (aerobic, light-dependent): 6, 6
- MetaCyc:photorespiration I: 6, 6
- MetaCyc:photorespiration III: 6, 6
- MetaCyc:UDP-alpha-D-glucose biosynthesis: 6, 2
- MetaCyc:tetrapyrrole biosynthesis I (from glutamate): 6, 5
- MetaCyc:NAD de novo biosynthesis I: 6, 2
- MetaCyc:nitrogen remobilization from senescing leaves: 6, 4
- MetaCyc:pyrimidine ribonucleotides interconversion: 6, 2
- MetaCyc:guanosine ribonucleotides de novo biosynthesis: 6, 2
- MetaCyc:L-homoserine biosynthesis: 6, 4
- MetaCyc:D-galactose detoxification: 6, 1
- MetaCyc:L-Ndelta-acetylornithine biosynthesis: 6, 1
- MetaCyc:L-arginine degradation VI (arginase 2 pathway): 6, 1
- glycerolipid metabolism: 6, 2
- Inositol phosphate metabolism: 6, 3
- Glucosinolate biosynthesis: 6, 1
- Valine, leucine and isoleucine degradation: 6, 1
- MetaCyc:L-citrulline degradation: 6, 3
- Diterpenoid biosynthesis: 6, 2
- MetaCyc:neoxanthin biosynthesis: 6, 2
- MetaCyc:5-deoxystrigol biosynthesis: 6, 3
- MetaCyc:pentose phosphate pathway (oxidative branch) I: 5, 5
- MetaCyc:Inorganic Nitrogen Assimilation: 5, 4
- MetaCyc:adenosine ribonucleotides de novo biosynthesis: 5, 4
- MetaCyc:NAD(P)/NADPH interconversion: 5, 1
- diacylglycerol synthesis, chloroplast: 5, 1
- MetaCyc:glucose and glucose-1-phosphate degradation: 5, 1
- MetaCyc:NAD salvage (plants): 5, 1
- Butanoate metabolism: 5, 0
- MetaCyc:glyoxylate cycle: 5, 2
- MetaCyc:pyrimidine ribonucleosides salvage I: 5, 2
- MetaCyc:thiamine diphosphate biosynthesis IV (eukaryotes): 5, 1
- MetaCyc:uracil degradation I (reductive): 5, 1
- Salicylic acid biosynthesis: 5, 2
- MetaCyc:phylloquinol biosynthesis: 5, 3
- MetaCyc:ornithine-citrulline shuttle: 4, 4
- lysine synthesis: 4, 4
- HCN detoxification: 4, 0
- sulfolipid synthesis, prokaryotic pathway: 4, 4
- MetaCyc:ammonia assimilation cycle II: 4, 4
- MetaCyc:glutamate-glutamine shuttle: 4, 4
- MetaCyc:L-methionine biosynthesis II: 4, 2
- MetaCyc:GDP-alpha-D-glucose biosynthesis: 4, 1
- MetaCyc:dTDP-beta-L-rhamnose biosynthesis: 4, 1
- glycerophospholipid metabolism: 4, 0
- MetaCyc:reactive oxygen species degradation: 4, 2
- MetaCyc:L-glutamine degradation I: 4, 4
- MetaCyc:NAD salvage pathway V (PNC V cycle): 4, 0
- MetaCyc:L-glutamate degradation IV: 4, 0
- MetaCyc:malate-oxaloacetate shuttle II: 4, 2
- MetaCyc:L-aspartate biosynthesis: 4, 2
- MetaCyc:L-aspartate degradation I: 4, 2
- Cyanoamino acid metabolism: 4, 0
- MetaCyc:gamma-glutamyl cycle (plant pathway): 4, 4
- MetaCyc:L-arginine degradation I (arginase pathway): 4, 1
- MetaCyc:L-proline biosynthesis III (from L-ornithine): 4, 0
- MetaCyc:L-phenylalanine degradation III: 4, 2
- MetaCyc:pyrimidine salvage pathway: 4, 3
- MetaCyc:mevalonate pathway I (eukaryotes and bacteria): 4, 2
- MetaCyc:purine deoxyribonucleosides salvage: 4, 4
- MetaCyc:homocysteine and cysteine interconversion: 4, 0
- MetaCyc:salicylate biosynthesis I: 4, 2
- MetaCyc:salicylate biosynthesis II: 4, 2
- MetaCyc:L-isoleucine biosynthesis I (from threonine): 4, 3
- MetaCyc:selenate reduction: 4, 4
- MetaCyc:zeaxanthin biosynthesis: 4, 2
- MetaCyc:trans-zeatin biosynthesis: 4, 1
- MetaCyc:thiazole component of thiamine diphosphate biosynthesis III: 4, 1
- 5'-Deoxyadenosine salvage: 4, 1
- PRPP synthesis: 4, 4
- Redox cofactors: 3, 2
- sulfolipid synthesis, eukaryotic pathway: 3, 3
- MetaCyc:L-threonine biosynthesis: 3, 3
- MetaCyc:alpha-linolenate metabolites biosynthesis: 3, 3
- MetaCyc:traumatin and (Z)-3-hexen-1-yl acetate biosynthesis: 3, 3
- pyrophosphate recycling: 3, 2
- MetaCyc:superoxide radicals degradation: 3, 1
- MetaCyc:L-glutamate biosynthesis V: 3, 3
- MetaCyc:UTP and CTP de novo biosynthesis: 3, 2
- MetaCyc:S-adenosyl-L-methionine salvage II: 3, 1
- MetaCyc:adenosine nucleotides degradation I: 3, 0
- MetaCyc:CMP phosphorylation: 3, 1
- MetaCyc:putrescine biosynthesis I: 3, 3
- MetaCyc:4-aminobutanoate degradation I: 3, 0
- Biosynthesis of various nucleotide sugars: 3, 1
- MetaCyc:pseudouridine degradation: 3, 0
- MetaCyc:myo-inositol biosynthesis: 3, 2
- MetaCyc:cyanide detoxification I: 3, 0
- MetaCyc:4-aminobenzoate biosynthesis I: 3, 5
- MetaCyc:tetrahydrofolate biosynthesis II: 3, 5
- MetaCyc:guanosine deoxyribonucleotides de novo biosynthesis I: 3, 3
- MetaCyc:4-amino-2-methyl-5-diphosphomethylpyrimidine biosynthesis I: 3, 1
- MetaCyc:trans-lycopene biosynthesis II (oxygenic phototrophs and green sulfur bacteria): 3, 2
- CDP-diacylglycerol synthesis, chloroplast: 2, 2
- lysophosphatidic acid synthesis, chloroplast: 2, 1
- MetaCyc:ammonia assimilation cycle I: 2, 2
- phosphatidic acid synthesis, chloroplast: 2, 1
- NAD synthesis: 2, 1
- Ascorbate and aldarate metabolism: 2, 1
- MetaCyc:glutathione-peroxide redox reactions: 2, 2
- MetaCyc:L-methionine degradation I (to L-homocysteine): 2, 0
- MetaCyc:adenine and adenosine salvage II: 2, 1
- Benzoate degradation: 2, 0
- Degradation of aromatic compounds: 2, 0
- Dioxin degradation: 2, 0
- Xylene degradation: 2, 0
- MetaCyc:L-alanine degradation II (to D-lactate): 2, 1
- MetaCyc:L-glutamate degradation I: 2, 1
- MetaCyc:malate-oxaloacetate shuttle I: 2, 1
- MetaCyc:glutathione biosynthesis: 2, 2
- MetaCyc:UTP and CTP dephosphorylation I: 2, 0
- MetaCyc:putrescine biosynthesis III: 2, 1
- MetaCyc:putrescine biosynthesis II: 2, 2
- MetaCyc:L-serine biosynthesis II: 2, 0
- MetaCyc:L-ornithine biosynthesis II: 2, 0
- MetaCyc:glycine biosynthesis: 2, 0
- MetaCyc:D-mannose degradation I: 2, 0
- MetaCyc:mannitol biosynthesis: 2, 0
- MetaCyc:mannitol degradation II: 2, 0
- MetaCyc:trehalose biosynthesis I: 2, 0
- MetaCyc:glycerol degradation I: 2, 0
- MetaCyc:gamma-glutamyl cycle: 2, 2
- MetaCyc:glutathione degradation: 2, 2
- MetaCyc:pyrimidine nucleobases salvage I: 2, 1
- MetaCyc:L-leucine degradation I: 2, 1
- MetaCyc:photosynthesis light reactions I (plastocyanin): 2, 2
- MetaCyc:L-valine degradation I: 2, 1
- Fatty acid metabolism: 2, 1
- Monoterpenoid biosynthesis: 2, 1
- MetaCyc:ent-kaurene biosynthesis I: 2, 2
- MetaCyc:pyrimidine deoxyribonucleosides salvage: 2, 0
- MetaCyc:L-isoleucine degradation I: 2, 1
- MetaCyc:methylglyoxal degradation I: 2, 1
- MetaCyc:methylglyoxal degradation VIII: 2, 1
- MetaCyc:glycine betaine biosynthesis III (plants): 2, 1
- MetaCyc:UDP-N-acetyl-D-glucosamine biosynthesis II: 2, 1
- MetaCyc:sucrose degradation III (sucrose invertase): 2, 1
- Tryptophan metabolism: 2, 2
- MetaCyc:gallate biosynthesis: 2, 1
- MetaCyc:L-proline biosynthesis I (from L-glutamate): 2, 0
- MetaCyc:L-proline degradation I: 2, 0
- MetaCyc:hydroxymethylpyrimidine salvage: 2, 1
- MetaCyc:cyanide degradation: 2, 0
- MetaCyc:seleno-amino acid biosynthesis (plants): 2, 2
- MetaCyc:phytochromobilin biosynthesis: 2, 1
- MetaCyc:beta-carotene biosynthesis: 2, 0
- MetaCyc:violaxanthin, antheraxanthin and zeaxanthin interconversion: 2, 1
- MetaCyc:abscisic acid biosynthesis: 2, 1
- MetaCyc:alpha-carotene biosynthesis: 2, 1
- MetaCyc:1D-myo-inositol hexakisphosphate biosynthesis III (Spirodela polyrrhiza): 2, 0
- MetaCyc:nonaprenyl diphosphate biosynthesis II: 2, 2
- MetaCyc:ascorbate glutathione cycle: 2, 2
- MetaCyc:CO2 fixation into oxaloacetate (anaplerotic): 2, 1
- MetaCyc:cyanate degradation: 2, 1
- MetaCyc:D-serine degradation: 2, 0
- MetaCyc:UDP-alpha-D-galactose biosynthesis: 2, 1
- UDP-galactose synthesis: 2, 1
- MetaCyc:UMP biosynthesis I: 1, 2
- UMP synthesis: 1, 2
- MetaCyc:geranyl diphosphate biosynthesis: 1, 0
- THF recycling: 1, 0
- MetaCyc:L-glutamine biosynthesis I: 1, 1
- glutamine synthesis: 1, 1
- lipid remodeling, heat shock stress: 1, 0
- MetaCyc:NADP biosynthesis: 1, 1
- NADP synthesis: 1, 1
- MetaCyc:nitrate reduction II (assimilatory): 1, 1
- nitrate assimilation: 1, 1
- phosphatidylglycerophosphate synthesis, chloroplast: 1, 1
- MetaCyc:L-glutamate biosynthesis IV: 1, 1
- MetaCyc:NADH repair (eukaryotes): 1, 1
- MetaCyc:urea degradation II: 1, 0
- MetaCyc:S-adenosyl-L-methionine biosynthesis: 1, 0
- MetaCyc:ethene biosynthesis I (plants): 1, 0
- MetaCyc:adenine and adenosine salvage VI: 1, 0
- MetaCyc:glycine degradation: 1, 1
- Propanoate metabolism: 1, 0
- MetaCyc:S-methyl-5-thio-alpha-D-ribose 1-phosphate degradation I: 1, 1
- MetaCyc:acetyl-CoA biosynthesis from citrate: 1, 0
- MetaCyc:L-asparagine degradation I: 1, 0
- MetaCyc:sulfite oxidation IV (sulfite oxidase): 1, 0
- MetaCyc:L-asparagine biosynthesis I: 1, 0
- MetaCyc:ethanol degradation II: 1, 1
- MetaCyc:4-aminobutanoate degradation IV: 1, 0
- Tyrosine metabolism: 1, 0
- MetaCyc:glycerol-3-phosphate shuttle: 1, 0
- MetaCyc:GDP-L-fucose biosynthesis I (from GDP-D-mannose): 1, 1
- MetaCyc:L-cysteine biosynthesis I: 1, 1
- MetaCyc:adenosine deoxyribonucleotides de novo biosynthesis I: 1, 1
- MetaCyc:guanosine nucleotides degradation I: 1, 0
- MetaCyc:guanosine nucleotides degradation II: 1, 0
- MetaCyc:guanine and guanosine salvage III: 1, 0
- MetaCyc:pyrimidine ribonucleosides salvage II: 1, 0
- MetaCyc:monoterpene biosynthesis: 1, 0
- MetaCyc:pyrimidine deoxyribonucleotides dephosphorylation: 1, 0
- MetaCyc:plastoquinol-9 biosynthesis I: 1, 1
- MetaCyc:lutein biosynthesis: 1, 0
- Carotenoid biosynthesis: 1, 1
- MetaCyc:hexaprenyl diphosphate biosynthesis: 1, 0
- MetaCyc:heptaprenyl diphosphate biosynthesis: 1, 0
- MetaCyc:octaprenyl diphosphate biosynthesis: 1, 0
- MetaCyc:nonaprenyl diphosphate biosynthesis I: 1, 0
- MetaCyc:NADPH repair (eukaryotes): 1, 1
- ADN salvage: 1, 1
- MetaCyc:sulfoquinovosyl diacylglycerol biosynthesis: 1, 1
- Exchange and demand reactions: 1, 0

Biomass reaction BiomassRxn (biomass): 5 H2O, water + 10 Adenosine 5-triphosphate + 6 Nicotinamide adenine dinucleotide phosphate - reduced + 2.5 O2, oxygen + Glucose + 5 H+, proton + Lipid + Nicotinamide adenine dinucleotide + Nucleotides lump metabolite + Secondary metabolites and precursors prod. in chloroplast + Pigments + Proteins + Starch, X+5 glucose units => 5 Nicotinamide adenine dinucleotide phosphate + 10 Adenosine 5-diphosphate + 10 Orthophosphate

Biomass reaction PigmentPool (biomass): 0.1305 beta-Carotene + [PR010401] Chlorophyll_a + 0.3212 [PR010401] Chlorophyll_b + 0.1 (3Z)-Phytochromobilin + 0.0112 Zeaxanthin + 0.0112 Antheraxanthin + 0.1497 Lutein + 0.0596 neoxanthin + 0.0112 Violaxanthin + 0.1 epsilon-Carotene + 0.1 7,8-Dihydro-beta-carotene => Pigments